# Ribosome - Clostridium botulinum Ba4
KEGG pathway cbi03010
Organism: Clostridium botulinum Ba4 (Prokaryotes > Bacteria > Clostridia > Clostridium)
The steps and any description are KEGG's general ones. This genome's genes are matched to them by orthology.
Class: Genetic Information Processing > Translation

Genes:
* CLJ_0210: ribosomal protein S1 [K02945]
* rpsA (CLJ_B1201): ribosomal protein S1 [K02945]
* CLJ_B1985: putative 4-hydroxy-3-methylbut-2-enyl diphosphate reductase/ribosomal protein S1 [K02945]
* rpsB (CLJ_B2660): 30S ribosomal protein S2 [K02967]
* rpsC (CLJ_B3783): 30S ribosomal protein S3 [K02982]
* rpsD_2 (CLJ_B3761): 30S ribosomal protein S4 [K02986]
* rpsD_1 (CLJ_B3710): 30S ribosomal protein S4 [K02986]
* rpsE (CLJ_B3772): 30S ribosomal protein S5 [K02988]
* rpsF (CLJ_B3967): 30S ribosomal protein S6 [K02990]
* rpsG (CLJ_B3793): 30S ribosomal protein S7 [K02992]
* rpsH (CLJ_B3775): 30S ribosomal protein S8 [K02994]
* rpsI (CLJ_B3753): 30S ribosomal protein S9 [K02996]
* rpsJ (CLJ_B3790): 30S ribosomal protein S10 [K02946]
* rpsK (CLJ_B3762): 30S ribosomal protein S11 [K02948]
* rpsL (CLJ_B3794): 30S ribosomal protein S12 [K02950]
* rpsM (CLJ_B3763): 30S ribosomal protein S13 [K02952]
* rpsN (CLJ_B3776): 30S ribosomal protein S14 [K02954]
* rpsO (CLJ_B2638): 30S ribosomal protein S15 [K02956]
* rpsP (CLJ_B2673): 30S ribosomal protein S16 [K02959]
* rpsQ (CLJ_B3780): 30S ribosomal protein S17 [K02961]
* rpsR (CLJ_B3965): 30S ribosomal protein S18 [K02963]
* rpsS (CLJ_B3785): 30S ribosomal protein S19 [K02965]
* rpsT (CLJ_B3224): 30S ribosomal protein S20 [K02968]
* rpsU (CLJ_B3210): 30S ribosomal protein S21 [K02970]
* rplA (CLJ_B3800): 50S ribosomal protein L1 [K02863]
* rplB (CLJ_B3786): 50S ribosomal protein L2 [K02886]
* rplC (CLJ_B3789): 50S ribosomal protein L3 [K02906]
* rplD (CLJ_B3788): 50S ribosomal protein L4 [K02926]
* rplE (CLJ_B3777): 50S ribosomal protein L5 [K02931]
* rplF (CLJ_B3774): 50S ribosomal protein L6 [K02933]
* rplL (CLJ_B3798): 50S ribosomal protein L7/L12 [K02935]
* rplI (CLJ_B3961): 50S ribosomal protein L9 [K02939]
* rplJ (CLJ_B3799): 50S ribosomal protein L10 [K02864]
* rplK (CLJ_B3801): 50S ribosomal protein L11 [K02867]
* rplM (CLJ_B3754): 50S ribosomal protein L13 [K02871]
* rplN (CLJ_B3779): 50S ribosomal protein L14 [K02874]
* rplO (CLJ_B3770): 50S ribosomal protein L15 [K02876]
* rplP (CLJ_B3782): 50S ribosomal protein L16 [K02878]
* rplQ (CLJ_B3759): 50S ribosomal protein L17 [K02879]
* rplR (CLJ_B3773): 50S ribosomal protein L18 [K02881]
* rplS (CLJ_B2669): 50S ribosomal protein L19 [K02884]
* rplT (CLJ_B3401): 50S ribosomal protein L20 [K02887]
* rplU (CLJ_B3246): 50S ribosomal protein L21 [K02888]
* rplV (CLJ_B3784): 50S ribosomal protein L22 [K02890]
* rplW (CLJ_B3787): 50S ribosomal protein L23 [K02892]
* rplX (CLJ_B3778): 50S ribosomal protein L24 [K02895]
* rplY_2 (CLJ_B3490): 50S ribosomal protein L25 [K02897]
* rplY_1 (CLJ_B3382): 50S ribosomal protein L25 [K02897]
* rpmA (CLJ_B3244): 50S ribosomal protein L27 [K02899]
* rpmB (CLJ_B2728): 50S ribosomal protein L28 [K02902]
* rpmC (CLJ_B3781): 50S ribosomal protein L29 [K02904]
* rpmD (CLJ_B3771): 50S ribosomal protein L30 [K02907]
* rpmE (CLJ_B0173): 50S ribosomal protein L31 [K02909]
* rpmF (CLJ_B2682): 50S ribosomal protein L32 [K02911]
* rpmG (CLJ_B3804): 50S ribosomal protein L33 [K02913]
* rpmH (CLJ_B3987): 50S ribosomal protein L34 [K02914]
* rpmI (CLJ_B3402): 50S ribosomal protein L35 [K02916]
* rpmJ (CLJ_B3764): 50S ribosomal protein L36 [K02919]
* CLJ_B3795: ribosomal protein L7Ae family protein [K07590]
* rrs_1 (CLJ_B0008): 16S ribosomal RNA [K01977]
* rrs_3 (CLJ_B0056): 16S ribosomal RNA [K01977]
* rrs_4 (CLJ_B0063): 16S ribosomal RNA [K01977]
* rrs_8 (CLJ_B3833): 16S ribosomal RNA [K01977]
* rrs_9 (CLJ_B3839): 16S ribosomal RNA [K01977]
* rrs_5 (CLJ_B0070): 16S ribosomal RNA [K01977]
* rrs_7 (CLJ_B0475): 16S ribosomal RNA [K01977]
* rrs_2 (CLJ_B0049): 16S ribosomal RNA [K01977]
* rrs_6 (CLJ_B0076): 16S ribosomal RNA [K01977]
* rrl_2 (CLJ_B0051): 23S ribosomal RNA [K01980]
* rrl_1 (CLJ_B0010): 23S ribosomal RNA [K01980]
* rrl_8 (CLJ_B3830): 23S ribosomal RNA [K01980]
* rrl_5 (CLJ_B0072): 23S ribosomal RNA [K01980]
* rrl_9 (CLJ_B3837): 23S ribosomal RNA [K01980]
* rrl_4 (CLJ_B0065): 23S ribosomal RNA [K01980]
* rrl_6 (CLJ_B0078): 23S ribosomal RNA [K01980]
* rrl_7 (CLJ_B0480): 23S ribosomal RNA [K01980]
* rrl_3 (CLJ_B0058): 23S ribosomal RNA [K01980]
* rrf_1 (CLJ_B0011): 5S ribosomal RNA [K01985]
* rrf_8 (CLJ_B3829): 5S ribosomal RNA [K01985]
* rrf_2 (CLJ_B0052): 5S ribosomal RNA [K01985]
* rrf_3 (CLJ_B0059): 5S ribosomal RNA [K01985]
* rrf_5 (CLJ_B0073): 5S ribosomal RNA [K01985]
* rrf_6 (CLJ_B0079): 5S ribosomal RNA [K01985]
* rrf_4 (CLJ_B0066): 5S ribosomal RNA [K01985]
* rrf_9 (CLJ_B3836): 5S ribosomal RNA [K01985]
* rrf_7 (CLJ_B0481): 5S ribosomal RNA [K01985]
